Tryptophan metabolism in Helicobacter pylori CPY1313
Subsystem of AGORA2 Helicobacter pylori CPY1313, a genome-scale metabolic model of Helicobacter pylori CPY1313, version 2.01. It holds 13 reactions and 20 genes.
Reactions are grouped by the subsystem they have in other AGORA2 strains.

- 2 Acetyl-CoA ⇌ Acetoacetyl-CoA + Coenzyme A in the cytoplasm. Acetyl Coenzyme A C-Acetyltransferase (EC 2.3.1.9), encoded by AYS61_RS01365 or WP_001006902.1 or AYS61_RS01365. Rhea 21039; KEGG R00238; MetaNetX MNXR95194.
- 2-aminomuconate(2-) + Water + proton + Nicotinamide adenine dinucleotide phosphate - reduced → 2-oxoadipate(2-) + Nicotinamide adenine dinucleotide phosphate + Ammonium in the cytoplasm. 2-Aminomuconate Reductase (EC 1.5.1.-), encoded by WP_001169364.1. KEGG R01938; MetaNetX MNXR95807.
- chorismate + L-glutamine → anthranilate + L-glutamate + proton + Pyruvate in the cytoplasm. anthranilate synthase (EC 4.1.3.27), encoded by 992014.3.1341_2.peg or 992014.3.1342_1.peg. MetaNetX MNXR32743.
- anthranilate + 5-Phospho-alpha-D-ribose 1-diphosphate → Diphosphate + N-(5-Phospho-D-ribosyl)anthranilate in the cytoplasm. anthranilate phosphoribosyltransferase (EC 2.4.2.18), encoded by 992014.3.1340_5.peg. MetaNetX MNXR68365.
- N-(5-Phospho-D-ribosyl)anthranilate ⇌ 1-(2-Carboxyphenylamino)-1-deoxy-D-ribulose 5-phosphate in the cytoplasm. phosphoribosylanthranilate isomerase (EC 5.3.1.24), encoded by 992014.3.1339_9_6.peg. MetaNetX MNXR4422.
- 1-(2-Carboxyphenylamino)-1-deoxy-D-ribulose 5-phosphate + proton → C-(3-Indolyl)-glycerol 3-phosphate + Carbon dioxide + Water in the cytoplasm. indole-3-glycerol-phosphate synthase (EC 4.1.1.48), encoded by 992014.3.1339_9_6.peg. MetaNetX MNXR3091.
- C-(3-Indolyl)-glycerol 3-phosphate + L-serine → Glyceraldehyde 3-phosphate + Water + L-tryptophan in the cytoplasm. tryptophan synthase (indoleglycerol phosphate) (EC 4.2.1.20), encoded by 992014.3.1337_10.peg or 992014.3.1338_11.peg. MetaNetX MNXR7565.
- C-(3-Indolyl)-glycerol 3-phosphate ⇌ Glyceraldehyde 3-phosphate + Indole in the cytoplasm. (1S,2R)-1-C-(indol-3-yl)glycerol 3-phosphate (EC 4.2.1.20), encoded by (AYS61_RS06215 and AYS61_RS06210) or AYS61_RS03415. MetaNetX MNXR9546.
- Indole + L-serine → Water + L-tryptophan in the cytoplasm. tryptophan synthase (indole) (EC 4.2.1.122, 4.2.1.20), encoded by (AYS61_RS06215 and AYS61_RS06210) or AYS61_RS03415.
- chorismate + Ammonium → anthranilate + Water + proton + Pyruvate in the cytoplasm. anthranilate synthase 2 (EC 4.1.3.27), encoded by AYS61_RS06235 and AYS61_RS06230. MetaNetX MNXR81688.
- 5-(beta-Formylethyl)-4,6-dihydroxypicolinate + Water + Nicotinamide adenine dinucleotide phosphate ⇌ 5-(beta-Carboxyethyl)-4,6-dihydroxypicolinate + 2 proton + Nicotinamide adenine dinucleotide phosphate - reduced in the cytoplasm. 5-(2-Formylethyl)-4,6-dihydroxypicolinate: NADP+ Oxidoreductase, encoded by AYS61_RS05740 or WP_000860937.1.
- 5-(beta-Formylethyl)-4,6-dihydroxypicolinate + Water + Nicotinamide adenine dinucleotide ⇌ 5-(beta-Carboxyethyl)-4,6-dihydroxypicolinate + 2 proton + Nicotinamide adenine dinucleotide - reduced in the cytoplasm. 5-(2-Formylethyl)-4,6-dihydroxypicolinate: NAD+ Oxidoreductase, encoded by WP_000860937.1 or AYS61_RS05740.
- 2 3-hydroxyanthranilate + 4 O2 → Cinnavalininate + 2 Hydrogen peroxide + 4 proton + 2 superoxide in the cytoplasm. Catalase (EC 1.11.1.6), encoded by AYS61_RS02415 or AYS61_RS02455 or WP_000247374.1 or WP_000719543.1. KEGG R02670.